Fructose and mannose metabolism in an organism or community that the file does not name
Subsystem of iCTH669 (jonathanrsr/ChE-411-Project), a genome-scale metabolic model of an organism or community that the file does not name. It holds 7 reactions and 7 genes.
The model file names no subsystems; reactions are grouped by the subsystem or pathway that their identifiers have in BiGG, VMH, KEGG or MetaCyc, so a group may be only a fragment of its pathway.

1. D sorbitol dehydrogenase  D fructose producing, EC 1.1.1.14, 1.1.1.15
   NAD_c + Sorbitol_c <=> D Fructose c + H plus c + NADH_c  (cytosol)
   Genes: GenBank_Alcohol_dehydrogenase_GroES_domain_protein_Clo1313_1833 or GenBank_Alcohol_dehydrogenase_GroES_domain_protein_Clo1313_0076

2. ketoexokinase (D-fructose:ATP), EC 2.7.1.3
   ATP_c + D Fructose c => ADP_c + D-Fructose 1-phosphate + H plus c  (cytosol)

3. D-Fructose 1-phosphate D-glyceraldehyde-3-phosphate-lyase, EC 4.1.2.13
   D-Fructose 1-phosphate => Glycerone phosphate c + D Glyceraldehyde c  (cytosol)
   Genes: GenBank_fructose__1,6__bisphosphate_aldolase,_class_II_Clo1313_1875

4. Mannose 1 phosphate guanylyltransferase, EC 2.7.7.13
   GTP_c + H plus c + D Mannose1 phosphate c => GDP mannose c + PPi_c  (cytosol)
   Genes: GenBank_Nucleotidyl_transferase_Clo1313_2633 or GenBank_Nucleotidyl_transferase_Clo1313_0666 or GenBank_Nucleotidyl_transferase_Clo1313_1134

5. Fucose-1-phosphate guanylyltransferase, EC 2.7.7.30
   L Fuculose1 phosphate c + GTP_c + H plus c => GDP L fucose c + PPi_c  (cytosol)

6. GDP-L-fucose synthase, EC 1.1.1.271
   GDP L fucose c + NADP_c <=> GDP 4 dehydro D rhamnose c + H plus c + NADPH_c  (cytosol)

7. D-mannose-6-phosphate aldose-ketose-isomerase, EC 5.3.1.8
   D mannose 6 phosphate c <=> D fructose 6 phosphate c  (cytosol)
   Genes: GenBank_mannose__6__phosphate_isomerase,_class_I_Clo1313_0669

Genes: GenBank_fructose__1,6__bisphosphate_aldolase,_class_II_Clo1313_1875, GenBank_Alcohol_dehydrogenase_GroES_domain_protein_Clo1313_1833, GenBank_Alcohol_dehydrogenase_GroES_domain_protein_Clo1313_0076, GenBank_Nucleotidyl_transferase_Clo1313_2633, GenBank_Nucleotidyl_transferase_Clo1313_0666, GenBank_Nucleotidyl_transferase_Clo1313_1134, GenBank_mannose__6__phosphate_isomerase,_class_I_Clo1313_0669